Model Exported from COBRA Toolbox (emilpaulitz/PCM): MetaCyc:TCA cycle variation V (plant)
Organism: an organism or community that the file does not name
9 reactions and 2 genes.

reaction | equation | compartment | EC | gene rule | PMID
2-oxoglutarate:NAD+ 2-oxidoreductase (CoA-succinylating); | alpha-Ketoglutarate, 2-Oxoglutarate + CoA + NAD+ + 0.447799 prot_standard -> NADH + Succinyl-CoA + CO2, carbon dioxide | chloroplast | 1.2.1.105 | - | -
(S)-malate:NAD+ oxidoreductase (decarboxylating) | Malate + NAD+ + 0.447799 prot_standard -> NADH + Pyruvate + CO2, carbon dioxide | chloroplast | 1.1.1.38, 1.1.1.39 | - | -
(S)-malate:NAD+ oxidoreductase | Malate + NAD+ + 0.0020638 prot_G00916 -> NADH + Oxaloacetate + H+, proton | chloroplast | 1.1.1.37 | ATTsu_0_3G43410 | -
(S)-malate:NAD+ oxidoreductase (reversible) | NADH + Oxaloacetate + H+, proton + 0.00214358 prot_G00916 -> Malate + NAD+ | chloroplast | 1.1.1.37 | ATTsu_0_3G43410 | -
(S)-malate hydro-lyase (fumarate-forming) | Malate + 0.447799 prot_standard -> H2O, water + Fumarate | chloroplast | 4.2.1.2 | - | -
acetyl-CoA:oxaloacetate C-acetyltransferase (thioester-hydrolysing) | H2O, water + [FA0705] CoA 2:0 [Acetyl coenzyme A] + Oxaloacetate + 0.447799 prot_standard -> H+, proton + Citrate + CoA | chloroplast | 2.3.3.1, 2.3.3.3, 2.3.3.5, 2.3.3.16 | - | -
citrate hydro-lyase (cis-aconitate-forming) | Citrate + 4.73108 prot_G00582 -> H2O, water + cis-Aconitate | chloroplast | 4.2.1.3 | ATTsu_0_2G13550 | -
(S)-malate hydro-lyase (fumarate-forming) (reversible) | H2O, water + Fumarate + 0.447799 prot_standard -> Malate | chloroplast | 4.2.1.2 | - | -
citrate hydro-lyase (cis-aconitate-forming) (reversible) | H2O, water + cis-Aconitate + 4.82206 prot_G00582 -> Citrate | chloroplast | 4.2.1.3 | ATTsu_0_2G13550 | -

Genes: ATTsu_0_3G43410, ATTsu_0_2G13550